Nicotinate and nicotinamide metabolism in Candidatus Stoquefichus sp. KLE1796
Subsystem of 1574263.0 (lanl/friendlyNets), a genome-scale metabolic model of Candidatus Stoquefichus sp. KLE1796. It holds 12 reactions and 10 genes.
The model file names no subsystems; reactions are grouped by the subsystem or pathway that their identifiers have in BiGG, VMH, KEGG or MetaCyc, so a group may be only a fragment of its pathway.

1. Nicotinamide ribonucleotide phosphohydrolase, EC 3.1.3.5
   H2O + Nicotinamide ribonucleotide -> N-Ribosylnicotinamide + Phosphate  (cytosol)
   Genes: WP_198527297.1

2. N-Ribosylnicotinamide:orthophosphate ribosyltransferase, EC 2.4.2.1
   Phosphate + N-Ribosylnicotinamide <-> H+ + Nicotinamide + Ribose 1-phosphate  (cytosol)
   Genes: WP_050638075.1 or WP_050638524.1

3. Nicotinamide amidohydrolase, EC 3.5.1.19, 3.5.1.4
   Nicotinamide + H2O -> Niacin + NH3  (cytosol)
   Genes: WP_050635464.1

4. nicotinic acid mononucleotide pyrophosphorylase, EC 2.4.2.11, 6.3.4.21
   H2O + ATP + PRPP + Niacin -> ADP + Phosphate + PPi + H+ + Nicotinate ribonucleotide  (cytosol)
   Genes: WP_050635443.1

5. Nicotinate D-ribonucleotide phosphohydrolase, EC 3.1.3.5
   Nicotinate ribonucleotide + H2O -> Nicotinate D-ribonucleoside + Phosphate  (cytosol)
   Genes: WP_198527297.1 or WP_050635523.1

6. Nicotinate D-ribonucleoside:orthophosphate ribosyltransferase, EC 2.4.2.1
   Phosphate + Nicotinate D-ribonucleoside <-> H+ + Niacin + Ribose 1-phosphate  (cytosol)
   Genes: WP_050638075.1 or WP_050638524.1

7. Nicotinate D-ribonucleotide:diphosphate phosphoribosyltransferase, EC 2.4.2.11
   PPi + Nicotinate ribonucleotide <-> PRPP + Niacin  (cytosol)
   Genes: WP_050635443.1

8. Nicotinamide-D-ribonucleotide amidohydrolase, EC 3.5.1.42
   H2O + Nicotinamide ribonucleotide <-> NH3 + Nicotinate ribonucleotide  (cytosol)
   Genes: WP_050636711.1

9. ATP:nicotinamide-nucleotide adenylyltransferase, EC 2.7.7.1, 2.7.7.18
   ATP + Nicotinate ribonucleotide <-> Deamido-NAD + PPi  (cytosol)
   Genes: WP_050635663.1

10. deamido-NAD+:ammonia ligase (AMP-forming), EC 6.3.1.5, 6.3.5.1
   ATP + NH3 + Deamido-NAD -> NAD + PPi + AMP + 2 H+  (cytosol)
   Genes: WP_050637750.1

11. ATP:nicotinamide-nucleotide adenylyltransferase, EC 2.7.7.1, 2.7.7.18
   ATP + Nicotinamide ribonucleotide -> NAD + PPi  (cytosol)
   Genes: WP_050635663.1

12. ATP:NAD+ 2'-phosphotransferase, EC 2.7.1.23
   ATP + NAD -> NADP + ADP + H+  (cytosol)
   Genes: WP_050636101.1

Genes: WP_198527297.1, WP_050635523.1, WP_050636711.1, WP_050635464.1, WP_050635663.1, WP_050638075.1, WP_050638524.1, WP_050635443.1, WP_050636101.1, WP_050637750.1